AGORA2 Enterococcus sp GMD5E: Lysine metabolism
Organism: Enterococcus sp GMD5E
5 reactions and 4 genes.

1. Acetyl-L,L-diaminopimelate aminotransferase (ACEDIPIT), EC 2.6.1.-
   2-Oxoglutarate + N6-Acetyl-LL-2,6-diaminoheptanedioate <-> N Acetyl L 2 amino 6 oxopimelate + L-glutamate  (cytosol)
   Genes: GMD5E_RS20820

2. N-acetyl-L,L-diaminopimelate deacetylase irreversible (DAPDAi)
   H2O + N6-Acetyl-LL-2,6-diaminoheptanedioate -> LL-2,6-Diaminoheptanedioate + Acetate  (cytosol)
   Genes: GMD5E_RS20825

3. diaminopimelate epimerase (DAPE), EC 5.1.1.7
   LL-2,6-Diaminoheptanedioate <-> meso-2,6-Diaminoheptanedioate  (cytosol)
   Genes: GMD5E_RS20855

4. diaminopimelate decarboxylase (DAPDC), EC 4.1.1.20
   meso-2,6-Diaminoheptanedioate + H+ -> CO2 + L-lysine  (cytosol)
   Genes: GMD5E_RS20860

5. L-2-Amino-6-oxopimelate conversion to 2,3,4,5-Tetrahydrodipicolinate (spontaneous) (L2A6ODs)
   L-2-Amino-6-oxopimelate -> H2O + H+ + 2,3,4,5-Tetrahydrodipicolinate  (cytosol)

Genes: GMD5E_RS20820, GMD5E_RS20825, GMD5E_RS20860, GMD5E_RS20855